Reactions with no subsystem in Ruminococcus obeum A2-162
Subsystem of Path2Models BMID000000142738, a genome-scale metabolic model of Ruminococcus obeum A2-162. It holds 13 reactions and 24 genes.

1. O3-acetyl-L-serine:thiosulfate 2-amino-2-carboxyethyltransferase (reducing, L-cysteine-forming), EC 2.5.1.47, 2.5.1.49, 4.2.99.8
   H(+) + thioredoxin + trioxidosulfanidosulfate(1-) + O-acetyl-L-serine zwitterion ⇌ thioredoxin disulfide + acetate + L-cysteine zwitterion + HSO(3)(-)  (intracellular)
   Genes: CK5_24170 or CK5_12490 or CK5_24180

2. citrate oxaloacetate-lyase (forming acetate from the pro-S carboxymethyl group of citrate), EC 4.1.3.6
   citrate ⇌ acetate + oxaloacetate  (intracellular)
   Genes: CK5_18980 or CK5_23290

3. 2-Acetolactate pyruvate-lyase (carboxylating), EC 2.2.1.6
   pyruvate + 2-Hydroxyethyl-ThPP ⇌ H(+) + 2-acetyllactate + Thiamine diphosphate  (intracellular)
   Genes: CK5_01700 or CK5_23580 or CK5_31310

4. citrate hydroxymutase, EC 4.2.1.3
   isocitrate(3-) ⇌ citrate  (intracellular)
   Genes: CK5_15260

5. 3-isopropylmalate dehydratase, EC 4.2.1.33
   (2S)-2-isopropylmalate(2-) ⇌ (2R,3S)-3-isopropylmalate(2-)  (intracellular)
   Genes: CK5_09540 or CK5_09560 or CK5_09520

6. BIOMASS_REACTION
   glycine + L-tyrosine zwitterion + L-aspartate(1-) + L-lysinium(1+) + L-threonine zwitterion + L-isoleucine zwitterion + L-leucine zwitterion + L-valine zwitterion + L-argininium(1+) + L-asparagine zwitterion + glutamate(1-) + L-glutamine zwitterion + L-proline + L-histidine zwitterion + L-alanine zwitterion + L-serine + L-cysteine zwitterion + L-methionine zwitterion + L-phenylalanine + L-tryptophan zwitterion + AMP + GMP(3-) + CMP + UMP(2-) + dAMP + dGMP(2-) + dCMP(2-) + dTMP + glycogen + ATP → ADP + phosphate + biomass  (biomass)

7. biotin-carboxyl-carrier-protein:carbon-dioxide ligase (ADP-forming), EC 6.3.4.14
   ATP + bicarbonate + Holo-[carboxylase] ⇌ Carboxybiotin-carboxyl-carrier protein + ADP + phosphate  (intracellular)
   Genes: CK5_00770 or CK5_00750 or CK5_00780

8. Acetyl-CoA:carbon-dioxide ligase (ADP-forming), EC 6.4.1.2
   acetyl-CoA(4-) + Carboxybiotin-carboxyl-carrier protein ⇌ malonyl-CoA(5-) + Holo-[carboxylase]  (intracellular)
   Genes: CK5_00750 or CK5_00770 or CK5_00780

9. Tetrahydrosarcinapterin + Acetyl-CoA <=> 5-Methyl-H4SPT + CoA + CO, EC 2.3.1.-
   5,6,7,8-tetrahydrosarcinapterin + acetyl-CoA(4-) ⇌ 5-methyltetrahydrosarcinapterin(4-) + CoA + carbon monoxide(1+)  (intracellular)
   Genes: CK5_28660 or CK5_28670 or CK5_28700 or CK5_31120

10. R07465
   2-iminoacetate + C15815 + L-tyrosine zwitterion ⇌ 4-methyl-5-(2-phosphonatooxyethyl)thiazole(2-)  (intracellular)
   Genes: CK5_02830

11. R07464
   4-methyl-5-(2-phosphonatooxyethyl)thiazole(2-) ⇌ C15815 + 1-deoxy-D-xylulose 5-phosphate(2-) + L-tyrosine zwitterion  (intracellular)
   Genes: CK5_02830 or CK5_02840

12. pyruvate:NAD+ 2-oxidoreductase (CoA-acetylating), EC 1.2.1.-, 1.2.1.51, 1.2.4.1, 1.8.1.4, 2.3.1.12
   CoA + pyruvate + NAD(+) ⇌ NADH(2-) + CO(2) + acetyl-CoA(4-)  (intracellular)
   Genes: CK5_18210 or CK5_36590

13. L-Histidinol:NAD+ oxidoreductase, EC 1.1.1.23
   3 H(+) + 2 NADH(2-) + L-histidine zwitterion ⇌ L-histidinol(1+) + H2O + 2 NAD(+)  (intracellular)
   Genes: CK5_26350

Genes: CK5_00770, CK5_00750, CK5_00780, CK5_24170, CK5_12490, CK5_24180, CK5_01700, CK5_23580, CK5_31310, CK5_28660, CK5_28670, CK5_28700, CK5_31120, CK5_02830, CK5_02840, CK5_15260, CK5_18210, CK5_36590, CK5_18980, CK5_23290, CK5_09540, CK5_09560, CK5_09520, CK5_26350